Pentose and glucuronate interconversions in Streptococcus agalactiae FSL S3 277
Subsystem of AGORA2 Streptococcus agalactiae FSL S3 277, a genome-scale metabolic model of Streptococcus agalactiae FSL S3 277, version 2.01. It holds 20 reactions and 25 genes.

reaction | equation | compartment | EC | gene rule | PMID
ABNTHL: D-Arabinonate hydro-lyase | D-Arabinonate ⇌ 2-Dehydro-3-deoxy-D-xylonate + H2O | cytosol | - | WP_001270887.1 | -
ABTOXy: L-arabinitol:NADP oxidoreductase | L-arabinitol + NADP+ ⇌ L-arabinose + H+ + NADPH | cytosol | 1.1.1.21 | SAG0021_RS122845 | -
ARAI: L-arabinose isomerase | L-arabinose ⇌ L-Ribulose | cytosol | 5.3.1.4 | WP_001294263.1 or SAG0021_RS113310 or SAG0021_RS113145 | -
DOGDH: 2-deoxy-D-gluconate 3-dehydrogenase | 2-Deoxy-D-gluconate + NAD+ ⇌ 3-Dehydro-2-deoxy-D-gluconate + H+ + NADH | cytosol | - | SAG0021_RS119795 | -
GDPGALPi: GDP-L-galactose phosphorylase irreversible | phosphate + GDP-L-galactose → D-galactopyranose 1-phosphate + GDP + H+ | cytosol | - | QOR44_RS06580 [WP_001238954.1] | -
GLCNOR: D-Gluconate:NAD+ 5-oxidoreductase | D-gluconate + NAD+ ⇌ 5-Dehydro-D-gluconate + H+ + NADH | cytosol | - | dhuD [WP_000139173.1] | -
GLHAH: D-Galactono-1,4-lactone hydroxyacylhydrolase | gamma-D-Galactonolactone + H2O ⇌ D-Galactonate + H+ | cytosol | - | WP_000240199.1 | -
GLRNTPT: ATP:D-galacturonate 1-phosphotransferase | ATP + D-Galacturonate ⇌ ADP + D-Galacturonate 1-phosphate | cytosol | - | udk [WP_001227823.1] | -
GUI1: glucuronate isomerase (D-glucuronate) | D-glucuronate ⇌ D-Fructuronate | cytosol | 5.3.1.12 | SAG0021_RS119725 or WP_000885300.1 | -
MANAO: Mannonate oxidoreductase | D-Mannonate + NAD+ ⇌ D-Fructuronate + H+ + NADH | cytosol | 1.1.1.57 | SAG0021_RS119715 | -
GUI2: glucuronate isomerase (D-galacturonate) | D-Galacturonate ⇌ D-Tagaturonate | cytosol | 5.3.1.12 | SAG0021_RS119725 or WP_000885300.1 | -
MNNH: D-mannonate hydrolyase | D-Mannonate → 2-Dehydro-3-deoxy-D-gluconate + H2O | cytosol | 4.2.1.8 | SAG0021_RS119720 or WP_000426044.1 | -
DDGLK: 2-dehydro-3-deoxygluconokinase | 2-Dehydro-3-deoxy-D-gluconate + ATP → 2-Dehydro-3-deoxy-D-gluconate 6-phosphate + ADP + H+ | cytosol | 2.7.1.178, 2.7.1.45 | (SAG0021_RS119805 or SAG0021_RS114315) or SAG0021_RS122890 | -
DGC3D2: 2-deoxy-D-gluconate 3-dehydrogenase | 2-Dehydro-3-deoxy-D-gluconate + NAD+ ⇌ 2,5-Diketo-3-deoxy-D-gluconate + H+ + NADH | cytosol | - | SAG0021_RS119795 | -
RB5PE: L-ribulose-5-phosphate 3-epimerase | L-Ribulose 5-phosphate ⇌ L-Xylulose 5-phosphate | cytosol | 5.1.3.22, 5.-.-.- | 1154781.3.1632_38.peg | -
RBP4E: L-ribulose-phosphate 4-epimerase | L-Ribulose 5-phosphate ⇌ D-xylulose 5-phosphate(2-) | cytosol | 5.1.3.4 | WP_001129977.1 or SAG0021_RS119900 | -
RMPA2: Rhamnulose-1-phosphate aldolase (xylulose-1-phosphate) | L-Xylulose 1-phosphate → Dihydroxyacetone phosphate + glycolaldehyde | cytosol | 4.1.2.19 | SAG0021_RS115895 | -
UCPGPT: UDP galactose:undecaprenyl-phosphate galactose phosphotransferase | Undecaprenyl phosphate + UDP-D-galactose(2-) ⇌ alpha-D-Galactosyl-diphosphoundecaprenol + UMP | cytosol | - | SAG0021_RS115245 | -
UDPG46HL: UDP-glucose 4,6-hydro-lyase (UDP-4-dehydro-6-deoxy-D-glucose-forming) | UDPglucose ⇌ H2O + UDP-4-dehydro-6-deoxy-D-glucose | cytosol | - | WP_000426044.1 or SAG0021_RS119720 | -
XYLI1: xylose isomerase | aldehydo-D-xylose ⇌ D-xylulose | cytosol | 5.3.1.5 | SAG0021_RS121515 or QOR44_RS02235 [WP_000148892.1] | -

Genes: WP_001270887.1, SAG0021_RS122845, WP_001294263.1, SAG0021_RS113310, SAG0021_RS113145, SAG0021_RS119805, SAG0021_RS114315, SAG0021_RS122890, SAG0021_RS119795, QOR44_RS06580, dhuD, WP_000240199.1, udk, SAG0021_RS119725, WP_000885300.1, SAG0021_RS119715, SAG0021_RS119720, WP_000426044.1, 1154781.3.1632_38.peg, WP_001129977.1, SAG0021_RS119900, SAG0021_RS115895, SAG0021_RS115245, SAG0021_RS121515, QOR44_RS02235